One subsystem of SRR9220588.asm1 (Gibbons-Lab/2021_microbiome_course_data), a genome-scale metabolic model of an organism or community that the file does not name: 282 reactions and 12 genes (part 2 of 2).
The model file names no subsystems; reactions are grouped by the subsystem or pathway that their identifiers have in BiGG, VMH, KEGG or MetaCyc, so a group may be only a fragment of its pathway.

reaction | equation | compartment | EC | gene rule | PMID
Glyceraldehyde transport via diffusion (extracellular to periplasm) | D-Glyceraldehyde [extracellular space] ⇌ D-Glyceraldehyde [periplasm] | several | - | k141_128_25 or k141_198_11 or k141_19_21 or k141_225_1 or k141_227_20 | -
Glycine betaine transport via diffusion (extracellular to periplasm) | Glycine betaine [extracellular space] ⇌ Glycine betaine [periplasm] | several | - | k141_128_25 or k141_198_11 or k141_19_21 or k141_225_1 or k141_227_20 | -
Glycerol-2-phosphate transport via diffusion (extracellular to periplasm) | Glycerol 2-phosphate [extracellular space] ⇌ Glycerol 2-phosphate [periplasm] | several | - | k141_128_25 or k141_198_11 or k141_19_21 or k141_225_1 or k141_227_20 | -
Glycerol-3-phosphate transport via diffusion (extracellular to periplasm) | Glycerol 3-phosphate [extracellular space] ⇌ Glycerol 3-phosphate [periplasm] | several | - | k141_128_25 or k141_198_11 or k141_19_21 or k141_225_1 or k141_227_20 | -
D-glycerate transport via diffusion (extracellular to periplasm) | (R)-Glycerate [extracellular space] ⇌ (R)-Glycerate [periplasm] | several | - | k141_128_25 or k141_198_11 or k141_19_21 or k141_225_1 or k141_227_20 | -
Glycolate transport via diffusion (extracellular to periplasm) | Glycolate [extracellular space] ⇌ Glycolate [periplasm] | several | - | k141_128_25 or k141_198_11 or k141_19_21 or k141_225_1 or k141_227_20 | -
Glycerol transport via diffusion (extracellular to periplasm) | Glycerol [extracellular space] ⇌ Glycerol [periplasm] | several | - | k141_128_25 or k141_198_11 or k141_19_21 or k141_225_1 or k141_227_20 | -
Glycine transport via diffusion (extracellular to periplasm) | Glycine [extracellular space] ⇌ Glycine [periplasm] | several | - | k141_128_25 or k141_198_11 or k141_19_21 or k141_225_1 or k141_227_20 | -
GMP transport via diffusion (extracellular to periplasm) | GMP [extracellular space] ⇌ GMP [periplasm] | several | - | k141_128_25 or k141_198_11 or k141_19_21 or k141_225_1 or k141_227_20 | -
Guanosine transport via diffusion (extracellular to periplasm) | Guanosine [extracellular space] ⇌ Guanosine [periplasm] | several | - | k141_128_25 or k141_198_11 or k141_19_21 or k141_225_1 or k141_227_20 | -
Glutathione transport via diffusion (extracellular to periplasm) | Reduced glutathione [extracellular space] ⇌ Reduced glutathione [periplasm] | several | - | k141_128_25 or k141_198_11 or k141_19_21 or k141_225_1 or k141_227_20 | -
GTP transport via diffusion (extracellular to periplasm) | GTP [extracellular space] ⇌ GTP [periplasm] | several | - | k141_128_25 or k141_198_11 or k141_19_21 or k141_225_1 or k141_227_20 | -
Hydrogen peroxide transport via diffusion (external) | Hydrogen peroxide [extracellular space] ⇌ Hydrogen peroxide [periplasm] | several | - | k141_128_25 or k141_198_11 or k141_19_21 or k141_225_1 or k141_227_20 (can also be spontaneous) | -
H2O transport via diffusion (extracellular to periplasm) | H2O [extracellular space] ⇌ H2O [periplasm] | several | - | k141_128_25 or k141_197_168 or k141_198_11 or k141_19_21 or k141_225_1 or k141_227_20 or k141_261_65 (can also be spontaneous) | -
H2s transport via diffusion (extracellular to periplasm) | Hydrogen sulfide [extracellular space] ⇌ Hydrogen sulfide [periplasm] | several | - | k141_128_25 or k141_198_11 or k141_19_21 or k141_225_1 or k141_227_20 | -
Hydrogen transport via diffusion (extracellular to periplasm) | Hydrogen [extracellular space] ⇌ Hydrogen [periplasm] | several | - | k141_128_25 or k141_198_11 or k141_19_21 or k141_225_1 or k141_227_20 or (k141_197_153 and k141_77_28) | -
3-hydroxycinnamic acid transport via diffusion (extracellular to periplasm) | 3-hydroxycinnamic acid [extracellular space] ⇌ 3-hydroxycinnamic acid [periplasm] | several | - | k141_128_25 or k141_198_11 or k141_19_21 or k141_225_1 or k141_227_20 | -
Mercury (Hg+2) transport via diffusion (extracellular to periplasm) | Mercury charged 2 [extracellular space] ⇌ Mercury charged 2 [periplasm] | several | - | k141_128_25 or k141_198_11 or k141_19_21 or k141_225_1 or k141_227_20 | -
L-histidine transport via diffusion (extracellular to periplasm) | L-Histidine [extracellular space] ⇌ L-Histidine [periplasm] | several | - | k141_128_25 or k141_198_11 or k141_19_21 or k141_225_1 or k141_227_20 | -
L-homoserine transport via diffusion (extracellular to periplasm) | L-Homoserine [extracellular space] ⇌ L-Homoserine [periplasm] | several | - | k141_128_25 or k141_198_11 or k141_19_21 or k141_225_1 or k141_227_20 | -
3-(3-hydroxyphenyl)propionate transport via diffusion (extracellular to periplasm) | 3-(3-hydroxy-phenyl)propionate [extracellular space] ⇌ 3-(3-hydroxy-phenyl)propionate [periplasm] | several | - | k141_128_25 or k141_198_11 or k141_19_21 or k141_225_1 or k141_227_20 | -
Hexanoate transport via diffusion (extracellular to periplasm) | Hexanoate (n-C6:0) [extracellular space] ⇌ Hexanoate (n-C6:0) [periplasm] | several | - | k141_128_25 or k141_198_11 or k141_19_21 or k141_225_1 or k141_227_20 | -
Hypoxanthine transport via diffusion (extracellular to periplasm) | Hypoxanthine [extracellular space] ⇌ Hypoxanthine [periplasm] | several | - | k141_128_25 or k141_198_11 or k141_19_21 or k141_225_1 or k141_227_20 | -
Proton transport via diffusion (extracellular to periplasm) | H+ [extracellular space] ⇌ H+ [periplasm] | several | - | k141_128_25 or k141_198_11 or k141_19_21 or k141_225_1 or k141_227_20 | -
Citrate transport via diffusion extracellular to periplasm | Isocitrate [extracellular space] ⇌ Isocitrate [periplasm] | several | - | k141_128_25 or k141_19_21 or k141_225_1 or k141_227_20 | -
L-idonate transport via diffusion (extracellular to periplasm) | L-Idonate [extracellular space] ⇌ L-Idonate [periplasm] | several | - | k141_128_25 or k141_198_11 or k141_19_21 or k141_225_1 or k141_227_20 | -
L-isoleucine transport via diffusion (extracellular to periplasm) | L-Isoleucine [extracellular space] ⇌ L-Isoleucine [periplasm] | several | - | k141_128_25 or k141_198_11 or k141_19_21 or k141_225_1 or k141_227_20 | -
IMP transport via diffusion (extracellular to periplasm) | IMP [extracellular space] ⇌ IMP [periplasm] | several | - | k141_128_25 or k141_198_11 or k141_19_21 or k141_225_1 or k141_227_20 | -
Indole transport via diffusion (extracellular to periplasm) | Indole [extracellular space] ⇌ Indole [periplasm] | several | - | k141_128_25 or k141_198_11 or k141_19_21 or k141_225_1 or k141_227_20 | -
Inositol transport via diffusion (extracellular to periplasm) | Myo-Inositol [extracellular space] ⇌ Myo-Inositol [periplasm] | several | - | k141_128_25 or k141_198_11 or k141_19_21 or k141_225_1 or k141_227_20 | -
Isethionate transport via diffusion (extracellular to periplasm) | Isethionic acid [extracellular space] ⇌ Isethionic acid [periplasm] | several | - | k141_128_25 or k141_198_11 or k141_19_21 or k141_225_1 or k141_227_20 | -
Potassium transport via diffusion (extracellular to periplasm) | Potassium [extracellular space] ⇌ Potassium [periplasm] | several | - | k141_128_25 or k141_198_11 or k141_19_21 or k141_225_1 or k141_227_20 | -
L-alanyl-D-glutamate transport via diffusion (extracellular to periplasm) | L-alanine-D-glutamate [extracellular space] ⇌ L-alanine-D-glutamate [periplasm] | several | - | k141_128_25 or k141_19_21 or k141_225_1 or k141_227_20 | -
L-alanyl-L-glutamate transport via diffusion (extracellular to periplasm) | L-alanine-L-glutamate [extracellular space] ⇌ L-alanine-L-glutamate [periplasm] | several | - | k141_128_25 or k141_19_21 or k141_225_1 or k141_227_20 | -
Lactose transport via diffusion (extracellular to periplasm) | Lactose [extracellular space] ⇌ Lactose [periplasm] | several | - | k141_128_25 or k141_198_11 or k141_19_21 or k141_225_1 or k141_227_20 | -
L-leucine transport via diffusion (extracellular to periplasm) | L-Leucine [extracellular space] ⇌ L-Leucine [periplasm] | several | - | k141_128_25 or k141_198_11 or k141_19_21 or k141_225_1 or k141_227_20 | -
Lipoate transport via diffusion (extracellular to periplasm) | Lipoate [extracellular space] ⇌ Lipoate [periplasm] | several | - | k141_128_25 or k141_19_21 or k141_225_1 or k141_227_20 | -
L-lysine transport via diffusion (extracellular to periplasm) | L-Lysine [extracellular space] ⇌ L-Lysine [periplasm] | several | - | k141_128_25 or k141_198_11 or k141_19_21 or k141_225_1 or k141_227_20 | -
L-Lyxose transport via diffusion (extracellular to periplasm) | L-Lyxose [extracellular space] ⇌ L-Lyxose [periplasm] | several | - | k141_128_25 or k141_198_11 or k141_19_21 or k141_225_1 or k141_227_20 | -
L-lactate transport via diffusion (extracellular to periplasm) | L-Lactate [extracellular space] ⇌ L-Lactate [periplasm] | several | - | k141_128_25 or k141_198_11 or k141_19_21 or k141_225_1 or k141_227_20 | -
D-Malate transport via diffusion (extracellular to periplasm) | D-Malate [extracellular space] ⇌ D-Malate [periplasm] | several | - | k141_128_25 or k141_198_11 or k141_19_21 or k141_225_1 or k141_227_20 | -
Malate transport via diffusion (extracellular to periplasm) | L-Malate [extracellular space] ⇌ L-Malate [periplasm] | several | - | k141_128_25 or k141_198_11 or k141_19_21 or k141_225_1 or k141_227_20 | -
Mannose 6-phosphate transport via diffusion (extracellular to periplasm) | D-Mannose 6-phosphate [extracellular space] ⇌ D-Mannose 6-phosphate [periplasm] | several | - | k141_128_25 or k141_198_11 or k141_19_21 or k141_225_1 or k141_227_20 | -
2-O-alpha-mannosyl-D-glycerate transport via diffusion (extracellular to periplasm) | 2(alpha-D-Mannosyl)-D-glycerate [extracellular space] ⇌ 2(alpha-D-Mannosyl)-D-glycerate [periplasm] | several | - | k141_128_25 or k141_198_11 or k141_19_21 or k141_225_1 or k141_227_20 | -
D-mannose transport via diffusion (extracellular to periplasm) | D-Mannose [extracellular space] ⇌ D-Mannose [periplasm] | several | - | k141_128_25 or k141_198_11 or k141_19_21 or k141_225_1 or k141_227_20 | -
Melibiose transport via diffusion (extracellular to periplasm) | Melibiose [extracellular space] ⇌ Melibiose [periplasm] | several | - | k141_128_25 or k141_198_11 or k141_19_21 or k141_225_1 or k141_227_20 | -
Methanol transport via diffusion (extracellular to periplasm) | Methanol [extracellular space] ⇌ Methanol [periplasm] | several | - | k141_128_25 or k141_19_21 or k141_225_1 or k141_227_20 (can also be spontaneous) | -
D-methionine transport via diffusion (extracellular to periplasm) | D-Methionine [extracellular space] ⇌ D-Methionine [periplasm] | several | - | k141_128_25 or k141_198_11 or k141_19_21 or k141_225_1 or k141_227_20 | -
L-methionine S-oxide diffusion (extracellular) | L-Methionine Sulfoxide [extracellular space] ⇌ L-Methionine Sulfoxide [periplasm] | several | - | k141_128_25 or k141_198_11 or k141_19_21 or k141_225_1 or k141_227_20 | -
L-methionine R-oxide diffusion (extracellular) | L-methionine-R-sulfoxide [extracellular space] ⇌ L-methionine-R-sulfoxide [periplasm] | several | - | k141_128_25 or k141_198_11 or k141_19_21 or k141_225_1 or k141_227_20 | -
L-methionine transport via diffusion (extracellular to periplasm) | L-Methionine [extracellular space] ⇌ L-Methionine [periplasm] | several | - | k141_128_25 or k141_198_11 or k141_19_21 or k141_225_1 or k141_227_20 | -
Magnesium (Mg+2) transport via diffusion (extracellular to periplasm) | Magnesium [extracellular space] ⇌ Magnesium [periplasm] | several | - | k141_128_25 or k141_198_11 or k141_19_21 or k141_225_1 or k141_227_20 | -
S-methyl-L-methionine transport via diffusion (extracellular to periplasm) | S-Methyl-L-methionine [extracellular space] ⇌ S-Methyl-L-methionine [periplasm] | several | - | k141_128_25 or k141_198_11 or k141_19_21 or k141_225_1 or k141_227_20 | -
Mannitol transport via diffusion (extracellular to periplasm) | D-Mannitol [extracellular space] ⇌ D-Mannitol [periplasm] | several | - | k141_128_25 or k141_198_11 or k141_19_21 or k141_225_1 or k141_227_20 | -
Manganese (Mn+2) transport via diffusion (extracellular to periplasm) | Manganese [extracellular space] ⇌ Manganese [periplasm] | several | - | k141_128_25 or k141_198_11 or k141_19_21 or k141_225_1 or k141_227_20 | -
Molybdate transport via diffusion (extracellular to periplasm) | Molybdate [extracellular space] ⇌ Molybdate [periplasm] | several | - | k141_128_25 or k141_198_11 or k141_19_21 or k141_225_1 or k141_227_20 | -
Methanesulfonate transport via diffusion (extracellular to periplasm) | Methanesulfonate [extracellular space] ⇌ Methanesulfonate [periplasm] | several | - | k141_128_25 or k141_198_11 or k141_19_21 or k141_225_1 or k141_227_20 | -
Nitrious oxide transport via diffusion (extracellular to periplasm) | Nitrous oxide [extracellular space] ⇌ Nitrous oxide [periplasm] | several | - | k141_128_25 or k141_198_11 or k141_19_21 or k141_225_1 or k141_227_20 | -
Nicotinic acid transport via diffusion (extracellular to periplasm) | Nicotinate [extracellular space] ⇌ Nicotinate [periplasm] | several | - | k141_128_25 or k141_198_11 or k141_19_21 or k141_225_1 or k141_227_20 | -
Sodium transport via diffusion (extracellular to periplasm) | Sodium [extracellular space] ⇌ Sodium [periplasm] | several | - | k141_128_25 or k141_198_11 or k141_19_21 or k141_225_1 or k141_227_20 | -
Ammonia transport via diffusion (extracellular to periplasm) | Ammonium [extracellular space] ⇌ Ammonium [periplasm] | several | - | k141_128_25 or k141_198_11 or k141_19_21 or k141_225_1 or k141_227_20 (can also be spontaneous) | -
Nickel transport via diffusion (extracellular to periplasm) | Nickel [extracellular space] ⇌ Nickel [periplasm] | several | - | k141_128_25 or k141_198_11 or k141_19_21 or k141_225_1 or k141_227_20 | -
NMN transport via diffusion (extracellular to periplasm) | NMN [extracellular space] ⇌ NMN [periplasm] | several | - | k141_128_25 or k141_198_11 or k141_19_21 or k141_225_1 or k141_227_20 | -
Nitrite transport via diffusion (extracellular to periplasm) | Nitrite [extracellular space] ⇌ Nitrite [periplasm] | several | - | k141_128_25 or k141_198_11 or k141_19_21 or k141_225_1 or k141_227_20 | -
Nitrate transport via diffusion (extracellular to periplasm) | Nitrate [extracellular space] ⇌ Nitrate [periplasm] | several | - | k141_128_25 or k141_198_11 or k141_19_21 or k141_225_1 or k141_227_20 | -
Nitric oxide transport via diffusion (extracellular to periplasm) | Nitric oxide [extracellular space] ⇌ Nitric oxide [periplasm] | several | - | k141_128_25 or k141_198_11 or k141_19_21 or k141_225_1 or k141_227_20 | -
Superoxide anion transport via diffusion (extracellular to periplasm) | Superoxide anion [extracellular space] ⇌ Superoxide anion [periplasm] | several | - | k141_128_25 or k141_198_11 or k141_19_21 or k141_225_1 or k141_227_20 | -
Oxygen transport via diffusion (extracellular to periplasm) | O2 [extracellular space] ⇌ O2 [periplasm] | several | - | k141_128_25 or k141_198_11 or k141_19_21 or k141_225_1 or k141_227_20 (can also be spontaneous) | -
Oxaloacetate transport via diffusion extracellular to periplasm | Oxaloacetate [extracellular space] ⇌ Oxaloacetate [periplasm] | several | 5.3.2.2 | k141_128_25 or k141_19_21 or k141_225_1 or k141_227_20 | -
Octanoate transport via diffusion (extracellular to periplasm) | Octanoate (n-C8:0) [extracellular space] ⇌ Octanoate (n-C8:0) [periplasm] | several | - | k141_128_25 or k141_198_11 or k141_19_21 or k141_225_1 or k141_227_20 | -
Ornithine transport via diffusion (extracellular to periplasm) | Ornithine [extracellular space] ⇌ Ornithine [periplasm] | several | - | k141_128_25 or k141_198_11 or k141_19_21 or k141_225_1 or k141_227_20 | -
Orotate transport via diffusion (extracellular to periplasm) | Orotate [extracellular space] ⇌ Orotate [periplasm] | several | - | k141_128_25 or k141_198_11 or k141_19_21 or k141_225_1 or k141_227_20 | -
Phenethylacetaldehyde transport via diffusion (extracellular to periplasm) | Phenylacetaldehyde [extracellular space] ⇌ Phenylacetaldehyde [periplasm] | several | - | k141_128_25 or k141_198_11 or k141_19_21 or k141_225_1 or k141_227_20 | -
Phenethylamine transport via diffusion (extracellular to periplasm) | Phenethylamine [extracellular space] ⇌ Phenethylamine [periplasm] | several | - | k141_128_25 or k141_198_11 or k141_19_21 or k141_225_1 or k141_227_20 | -
Phosphoenolpyruvate transport via diffusion extracellular to periplasm | Phosphoenolpyruvate [extracellular space] ⇌ Phosphoenolpyruvate [periplasm] | several | - | k141_128_25 or k141_19_21 or k141_225_1 or k141_227_20 | -
L-phenylalanine transport via diffusion (extracellular to periplasm) | L-Phenylalanine [extracellular space] ⇌ L-Phenylalanine [periplasm] | several | - | k141_128_25 or k141_198_11 or k141_19_21 or k141_225_1 or k141_227_20 | -
Phosphate transport via diffusion (extracellular to periplasm) | Phosphate [extracellular space] ⇌ Phosphate [periplasm] | several | - | k141_128_25 or k141_198_11 or k141_19_21 or k141_225_1 or k141_227_20 | -
Pantothenate transport via diffusion (extracellular to periplasm) | (R)-Pantothenate [extracellular space] ⇌ (R)-Pantothenate [periplasm] | several | - | k141_128_25 or k141_198_11 or k141_19_21 or k141_225_1 or k141_227_20 | -
Propanal transport via diffusion (extracellular to periplasm) | Propanal [extracellular space] ⇌ Propanal [periplasm] | several | - | k141_128_25 or k141_198_11 or k141_19_21 or k141_225_1 or k141_227_20 | -
Propionate transport via diffusion | Propionate (n-C3:0) [extracellular space] ⇌ Propionate (n-C3:0) [periplasm] | several | - | k141_128_25 or k141_198_11 or k141_19_21 or k141_225_1 or k141_227_20 | -
3-phenylpropionate transport via diffusion (extracellular to periplasm) | Phenylpropanoate [extracellular space] ⇌ Phenylpropanoate [periplasm] | several | - | k141_128_25 or k141_198_11 or k141_19_21 or k141_225_1 or k141_227_20 | -
Phosphonate transport via diffusion (extracellular to periplasm) | Phosphonate [extracellular space] ⇌ Phosphonate [periplasm] | several | - | k141_128_25 or k141_198_11 or k141_19_21 or k141_225_1 or k141_227_20 | -
L-Prolinylglycine transport via diffusion (extracellular to periplasm) | L-Prolinylglycine [extracellular space] ⇌ L-Prolinylglycine [periplasm] | several | - | k141_128_25 or k141_198_11 or k141_19_21 or k141_225_1 or k141_227_20 | -
L-proline transport via diffusion (extracellular to periplasm) | L-Proline [extracellular space] ⇌ L-Proline [periplasm] | several | - | k141_128_25 or k141_198_11 or k141_19_21 or k141_225_1 or k141_227_20 | -
Phospho-L-serine transport via diffusion (extracellular to periplasm) | O-Phospho-L-serine [extracellular space] ⇌ O-Phospho-L-serine [periplasm] | several | - | k141_128_25 or k141_198_11 or k141_19_21 or k141_225_1 or k141_227_20 | -
Pseudouridine transport via diffusion (extracellular to periplasm) | Pseudouridine [extracellular space] ⇌ Pseudouridine [periplasm] | several | - | k141_128_25 or k141_19_21 or k141_225_1 or k141_227_20 | -
Putrescine transport via diffusion (extracellular to periplasm) | Putrescine [extracellular space] ⇌ Putrescine [periplasm] | several | - | k141_128_25 or k141_198_11 or k141_19_21 or k141_225_1 or k141_227_20 | -
Pyridoxamine transport via diffusion (extracellular) | Pyridoxamine [extracellular space] ⇌ Pyridoxamine [periplasm] | several | - | k141_128_25 or k141_19_21 or k141_225_1 or k141_227_20 | -
Pyridoxine transport via diffusion (extracellular) | Pyridoxine [extracellular space] ⇌ Pyridoxine [periplasm] | several | - | k141_128_25 or k141_19_21 or k141_225_1 or k141_227_20 | -
Pyridoxal transport via diffusion (extracellular) | Pyridoxal [extracellular space] ⇌ Pyridoxal [periplasm] | several | - | k141_128_25 or k141_19_21 or k141_225_1 or k141_227_20 | -
Pyruvate transport via diffusion (extracellular to periplasm) | Pyruvate [extracellular space] ⇌ Pyruvate [periplasm] | several | - | k141_128_25 or k141_198_11 or k141_19_21 or k141_225_1 or k141_227_20 | -
Quinate transport via diffusion (extracellular to periplasm) | Quinate [extracellular space] ⇌ Quinate [periplasm] | several | - | k141_128_25 or k141_19_21 or k141_225_1 or k141_227_20 | -
Ribose 5-phosphate transport via diffusion (extracellular to periplasm) | Alpha-D-Ribose 5-phosphate [extracellular space] ⇌ Alpha-D-Ribose 5-phosphate [periplasm] | several | - | k141_128_25 or k141_198_11 or k141_19_21 or k141_225_1 or k141_227_20 | -
Raffinose transport transport via diffusion extracellular to periplasm | Raffinose [extracellular space] ⇌ Raffinose [periplasm] | several | - | k141_128_25 or k141_19_21 or k141_225_1 or k141_227_20 | -
Ribose transport via diffusion (extracellular to periplasm) | D-Ribose [extracellular space] ⇌ D-Ribose [periplasm] | several | - | k141_128_25 or k141_198_11 or k141_19_21 or k141_225_1 or k141_227_20 | -
L-rhamnose transport via diffusion (extracellular to periplasm) | L-Rhamnose [extracellular space] ⇌ L-Rhamnose [periplasm] | several | - | k141_128_25 or k141_198_11 or k141_19_21 or k141_225_1 or k141_227_20 | -
D-sorbitol transport via diffusion (extracellular to periplasm) | D-Sorbitol [extracellular space] ⇌ D-Sorbitol [periplasm] | several | - | k141_128_25 or k141_198_11 or k141_19_21 or k141_225_1 or k141_227_20 | -
Selenate transport via diffusion (extracellular to periplasm) | Selenate [extracellular space] ⇌ Selenate [periplasm] | several | - | k141_128_25 or k141_19_21 or k141_225_1 or k141_227_20 | -
L-serine transport via diffusion (extracellular to periplasm) | L-Serine [extracellular space] ⇌ L-Serine [periplasm] | several | - | k141_128_25 or k141_198_11 or k141_19_21 or k141_225_1 or k141_227_20 | -
Shikimate transport via diffusion (extracellular to periplasm) | Shikimate [extracellular space] ⇌ Shikimate [periplasm] | several | - | k141_128_25 or k141_198_11 or k141_19_21 or k141_225_1 or k141_227_20 | -
Selenite transport via diffusion (extracellular to periplasm) | Selenite [extracellular space] ⇌ Selenite [periplasm] | several | - | k141_128_25 or k141_19_21 or k141_225_1 or k141_227_20 | -
Sulfite transport via diffusion (extracellular to periplasm) | Sulfite [extracellular space] ⇌ Sulfite [periplasm] | several | - | k141_128_25 or k141_198_11 or k141_19_21 or k141_225_1 or k141_227_20 | -
Sulfate transport via diffusion (extracellular to periplasm) | Sulfate [extracellular space] ⇌ Sulfate [periplasm] | several | - | k141_128_25 or k141_198_11 or k141_19_21 or k141_225_1 or k141_227_20 | -
Spermidine transport via diffusion (extracellular to periplasm) | Spermidine [extracellular space] ⇌ Spermidine [periplasm] | several | - | k141_128_25 or k141_198_11 or k141_19_21 or k141_225_1 or k141_227_20 | -
Succinate transport via diffusion (extracellular to periplasm) | Succinate [extracellular space] ⇌ Succinate [periplasm] | several | - | k141_128_25 or k141_198_11 or k141_19_21 or k141_225_1 or k141_227_20 | -
Sucrose transport transport via diffusion (extracellular to periplasm) | Sucrose [extracellular space] ⇌ Sucrose [periplasm] | several | - | k141_128_25 or k141_19_21 or k141_225_1 or k141_227_20 | -
Sucrose transport via permease | Sucrose [periplasm] → Sucrose [cytosol] | several | - | k141_237_2 | -
Sulfoaceate transport via diffusion (extracellular to periplasm) | Sulfoacetate [extracellular space] ⇌ Sulfoacetate [periplasm] | several | - | k141_128_25 or k141_198_11 or k141_19_21 or k141_225_1 or k141_227_20 | -
D Tagatose transport via diffusion extracellular to periplasm | D-Tagatose [extracellular space] ⇌ D-Tagatose [periplasm] | several | - | k141_128_25 or k141_19_21 or k141_225_1 or k141_227_20 | -
D-tartrate transport via diffusion (extracellular to periplasm) | D-tartrate [extracellular space] ⇌ D-tartrate [periplasm] | several | - | k141_128_25 or k141_19_21 or k141_225_1 or k141_227_20 | -
Tartrate transport via diffusion (extracellular to periplasm) | L-tartrate [extracellular space] ⇌ L-tartrate [periplasm] | several | - | k141_128_25 or k141_198_11 or k141_19_21 or k141_225_1 or k141_227_20 | -
Taurine transport via diffusion (extracellular to periplasm) | Taurine [extracellular space] ⇌ Taurine [periplasm] | several | - | k141_128_25 or k141_198_11 or k141_19_21 or k141_225_1 or k141_227_20 | -
Thiocyanate transport via diffusion (extracellular to periplasm) | Thiocyanate [extracellular space] ⇌ Thiocyanate [periplasm] | several | - | k141_128_25 or k141_198_11 or k141_19_21 or k141_225_1 or k141_227_20 | -
Tetrathionate transport via diffusion extracellular to periplasm | Tetrathionate [extracellular space] ⇌ Tetrathionate [periplasm] | several | - | k141_128_25 or k141_19_21 or k141_225_1 or k141_227_20 | -
Thymidine transport via diffusion (extracellular to periplasm) | Thymidine [extracellular space] ⇌ Thymidine [periplasm] | several | - | k141_128_25 or k141_198_11 or k141_19_21 or k141_225_1 or k141_227_20 | -
Thiamine transport via diffusion (extracellular to periplasm) | Thiamin [extracellular space] ⇌ Thiamin [periplasm] | several | - | k141_128_25 or k141_198_11 or k141_19_21 or k141_225_1 or k141_227_20 | -
Phospho-L-threonine transport via diffusion (extracellular to periplasm) | L-Threonine O-3-phosphate [extracellular space] ⇌ L-Threonine O-3-phosphate [periplasm] | several | - | k141_128_25 or k141_198_11 or k141_19_21 or k141_225_1 or k141_227_20 | -
L-threonine transport via diffusion (extracellular to periplasm) | L-Threonine [extracellular space] ⇌ L-Threonine [periplasm] | several | - | k141_128_25 or k141_198_11 or k141_19_21 or k141_225_1 or k141_227_20 | -
Thymine transport via diffusion (extracellular to periplasm) | Thymine [extracellular space] ⇌ Thymine [periplasm] | several | - | k141_128_25 or k141_198_11 or k141_19_21 or k141_225_1 or k141_227_20 | -
Trimethylamine N-oxide transport via diffusion (extracellular to periplasm) | Trimethylamine N-oxide [extracellular space] ⇌ Trimethylamine N-oxide [periplasm] | several | - | k141_128_25 or k141_198_11 or k141_19_21 or k141_225_1 or k141_227_20 | -
Trimethylamine transport via diffusion (extracellular to periplasm) | Trimethylamine [extracellular space] ⇌ Trimethylamine [periplasm] | several | - | k141_128_25 or k141_198_11 or k141_19_21 or k141_225_1 or k141_227_20 | -
Trehalose transport via diffusion (extracellular to periplasm) | Trehalose [extracellular space] ⇌ Trehalose [periplasm] | several | - | k141_128_25 or k141_198_11 or k141_19_21 or k141_225_1 or k141_227_20 | -
L-tryptophan transport via diffusion (extracellular to periplasm) | L-Tryptophan [extracellular space] ⇌ L-Tryptophan [periplasm] | several | - | k141_128_25 or k141_198_11 or k141_19_21 or k141_225_1 or k141_227_20 | -
Thiosulfate transport via diffusion (extracellular to periplasm) | Thiosulfate [extracellular space] ⇌ Thiosulfate [periplasm] | several | - | k141_128_25 or k141_198_11 or k141_19_21 or k141_225_1 or k141_227_20 | -
Tetracycline transport via diffusion (extracellular to periplasm) | Tetracycline [extracellular space] ⇌ Tetracycline [periplasm] | several | - | k141_128_25 or k141_19_21 or k141_225_1 or k141_227_20 | -
Tyramine transport via diffusion (extracellular to periplasm) | Tyramine [extracellular space] ⇌ Tyramine [periplasm] | several | - | k141_128_25 or k141_198_11 or k141_19_21 or k141_225_1 or k141_227_20 | -
Phopho-L-tyrosine transport via diffusion (extracellular to periplasm) | Phosphotyrosine [extracellular space] ⇌ Phosphotyrosine [periplasm] | several | - | k141_128_25 or k141_198_11 or k141_19_21 or k141_225_1 or k141_227_20 | -
L-tyrosine transport via diffusion (extracellular to periplasm) | L-Tyrosine [extracellular space] ⇌ L-Tyrosine [periplasm] | several | - | k141_128_25 or k141_198_11 or k141_19_21 or k141_225_1 or k141_227_20 | -
UDP-N-acetyl-D-glucosamine transport via diffusion (extracellular to periplasm) | UDP-N-acetyl-D-glucosamine [extracellular space] ⇌ UDP-N-acetyl-D-glucosamine [periplasm] | several | - | k141_128_25 or k141_198_11 or k141_19_21 or k141_225_1 or k141_227_20 | -
UDP-N-acetyl-D-galactosamine transport via diffusion (extracellular to periplasm) | UDP-N-acetyl-D-galactosamine [extracellular space] ⇌ UDP-N-acetyl-D-galactosamine [periplasm] | several | - | k141_128_25 or k141_198_11 or k141_19_21 or k141_225_1 or k141_227_20 | -
UDPgalactose transport via diffusion (extracellular to periplasm) | UDPgalactose [extracellular space] ⇌ UDPgalactose [periplasm] | several | - | k141_128_25 or k141_198_11 or k141_19_21 or k141_225_1 or k141_227_20 | -
UDP-D-glucuronate transport via diffusion (extracellular to periplasm) | UDP-D-glucuronate [extracellular space] ⇌ UDP-D-glucuronate [periplasm] | several | - | k141_128_25 or k141_198_11 or k141_19_21 or k141_225_1 or k141_227_20 | -
UDPglucose transport via diffusion (extracellular to periplasm) | UDPglucose [extracellular space] ⇌ UDPglucose [periplasm] | several | - | k141_128_25 or k141_198_11 or k141_19_21 or k141_225_1 or k141_227_20 | -
UMP transport via diffusion (extracellular to periplasm) | UMP [extracellular space] ⇌ UMP [periplasm] | several | - | k141_128_25 or k141_198_11 or k141_19_21 or k141_225_1 or k141_227_20 | -
Uric acid transport | Urate [extracellular space] ⇌ Urate [periplasm] | several | - | k141_128_25 or k141_19_21 or k141_225_1 or k141_227_20 | -
Uracil transport via diffusion (extracellular to periplasm) | Uracil [extracellular space] ⇌ Uracil [periplasm] | several | - | k141_128_25 or k141_198_11 or k141_19_21 or k141_225_1 or k141_227_20 | -
Urea transport via diffusion (extracellular to periplasm) | Urea [extracellular space] ⇌ Urea [periplasm] | several | - | k141_128_25 or k141_198_11 or k141_19_21 or k141_225_1 or k141_227_20 | -
L-valine transport via diffusion (extracellular to periplasm) | L-Valine [extracellular space] ⇌ L-Valine [periplasm] | several | - | k141_128_25 or k141_198_11 or k141_19_21 or k141_225_1 or k141_227_20 | -
Xanthine transport via diffusion (extracellular to periplasm) | Xanthine [extracellular space] ⇌ Xanthine [periplasm] | several | - | k141_128_25 or k141_198_11 or k141_19_21 or k141_225_1 or k141_227_20 | -
XMP transport via diffusion (extracellular to periplasm) | Xanthosine 5'-phosphate [extracellular space] ⇌ Xanthosine 5'-phosphate [periplasm] | several | - | k141_128_25 or k141_198_11 or k141_19_21 or k141_225_1 or k141_227_20 | -
Xanthosine transport via diffusion (extracellular to periplasm) | Xanthosine [extracellular space] ⇌ Xanthosine [periplasm] | several | - | k141_128_25 or k141_198_11 or k141_19_21 or k141_225_1 or k141_227_20 | -
L-xylulose transport via diffusion (extracellular to periplasm) | L-Xylulose [extracellular space] ⇌ L-Xylulose [periplasm] | several | - | k141_128_25 or k141_198_11 or k141_19_21 or k141_225_1 or k141_227_20 | -
D-xylose transport via diffusion (extracellular to periplasm) | D-Xylose [extracellular space] ⇌ D-Xylose [periplasm] | several | - | k141_128_25 or k141_198_11 or k141_19_21 or k141_225_1 or k141_227_20 | -
Zinc (Zn+2) transport via diffusion (extracellular to periplasm) | Zinc [extracellular space] ⇌ Zinc [periplasm] | several | - | k141_128_25 or k141_198_11 or k141_19_21 or k141_225_1 or k141_227_20 | -

Subsystem: Transport, Outer Membrane Porin